One subsystem of AGORA2 Escherichia coli O55 H7 str 3256 97, a genome-scale metabolic model of Escherichia coli O55 H7 str 3256 97, version 2.01: 36 reactions and 21 genes.

1. Ethanolamine ammonia-lyase, EC 4.3.1.7
   Ethanolamine => Acetaldehyde + Ammonium  (cytosol)
   Genes: ECO7815_RS18825 or ECO7815_RS18830
   Rhea 15316; KEGG R00749; MetaNetX MNXR97968

2. glucosamine-1-phosphate N-acetyltransferase, EC 2.3.1.157
   Acetyl-CoA + D-Glucosamine 1-phosphate => N-Acetyl-D-glucosamine 1-phosphate + CoA + H+  (cytosol)
   Genes: 926029.3.2759_5_4.peg
   MetaNetX MNXR2417

3. glutamine synthetase (uaaAgld), EC 6.3.1.2
   ATP + Ammonium + Undecaprenyl-diphospho-N-acetylmuramoyl-(N-acetylglucosamine)-L-alanyl-D-glutamyl-L-lysyl-D-alanyl-D-alanine => ADP + H+ + phosphate + Undecaprenyl-diphospho-N-acetylmuramoyl-(N-acetylglucosamine)-L-alanyl-D-glutaminyl-L-lysyl-D-alanyl-D-alanine  (cytosol)
   Genes: ECO7815_RS10055
   MetaNetX MNXR83019

4. 3-hydroxybutyryl-CoA dehydrogenase, EC 1.1.1.157
   3-hydroxyadipyl-CoA + NAD+ => 2 H+ + NADH + 3-Oxoadipyl-CoA  (cytosol)

5. Hexadecanoyl(palmitoyl)-glycerol-3-phosphate O-acyltransferase
   Glycerol 3-phosphate + fa6coa,Iso-C16:0 CoA Isohexadecanoyl-CoA <=> 1-hexadecanoyl-sn-glycerol 3-phosphate + CoA  (cytosol)
   Genes: ECO7815_RS14975 and ECO7815_RS03425
   MetaNetX MNXR80496

6. phosphoglucosamine mutase, EC 5.4.2.10
   D-Glucosamine 1-phosphate <=> D-Glucosamine 6-phosphate  (cytosol)
   Genes: 926029.3.1980_3.peg
   MetaNetX MNXR4183

7. Stearoyl-glycerol-3-phosphate O-acyltransferase
   Glycerol 3-phosphate + Stearoyl-CoA (n-C18:0CoA) => 1-octadecanoyl-sn-glycerol 3-phosphate + CoA  (cytosol)
   Genes: ECO7815_RS03425 and ECO7815_RS14975
   MetaNetX MNXR92341

8. Tetradecanoyl-CoA(myristoyl)-glycerol-3-phosphate O-acyltransferase
   Glycerol 3-phosphate + Tetradecanoyl-CoA (n-C14:0CoA) <=> 1-tetradecanoyl-sn-glycerol 3-phosphate + CoA  (cytosol)
   Genes: ECO7815_RS14975 and ECO7815_RS03425
   MetaNetX MNXR28660

9. dTDP-4-amino-4,6-dideoxy-D-glucose transaminase, EC 2.6.1.59
   dTDP-4-dehydro-6-deoxy-alpha-D-glucose(2-) + L-glutamate => 2-Oxoglutarate + dTDP-4-amino-4,6-dideoxy-D-galactose  (cytosol)
   Genes: ECO7815_RS10455
   MetaNetX MNXR76035

10. dTDP-4-amino-4,6-dideoxy-D-glucose acetyltransferase, EC 2.3.1.210
   Acetyl-CoA + dTDP-4-amino-4,6-dideoxy-D-galactose => CoA + dTDP-4-acetamido-4,6-dideoxy-D-galactose + H+  (cytosol)
   Genes: ECO7815_RS10460
   MetaNetX MNXR94268

11. DTDP-4-Dehydrorhamnose 3, 5-Epimerase, EC 5.1.3.13
   dTDP-4-dehydro-6-deoxy-alpha-D-glucose(2-) => dTDP-4-dehydro-6-deoxy-L-mannose(2-)  (cytosol)
   MetaNetX MNXR74752

12. myristoyl-lipoteichoic acid synthesis (n=24), linked, N-acetylglucosamine substituted, EC 2.7.8.-
   Myristoyllipoteichoic acid (n=24), linked, unsubstituted + 24 UDP-N-acetyl-alpha-D-glucosamine(2-) <=> 24 H+ + Myristoyllipoteichoic acid (n=24), linked, N-acetyl-D-glucosamine + 24 UDP  (cytosol)
   Genes: ECO7815_RS10490
   MetaNetX MNXR67455

13. palmitoyl-lipoteichoic acid synthesis (n=24), linked, N-acetylglucosamine substituted, EC 2.7.8.-
   Palmitoyllipoteichoic acid (n=24), linked, unsubstituted + 24 UDP-N-acetyl-alpha-D-glucosamine(2-) <=> 24 H+ + Palmitoyllipoteichoic acid (n=24), linked, N-acetyl-D-glucosamine + 24 UDP  (cytosol)
   Genes: ECO7815_RS10490
   MetaNetX MNXR67454

14. stearoyl-lipoteichoic acid synthesis (n=24), linked, N-acetylglucosamine substituted, EC 2.7.8.-
   Stearoyllipoteichoic acid (n=24), linked, unsubstituted + 24 UDP-N-acetyl-alpha-D-glucosamine(2-) <=> 24 H+ + Stearoyllipoteichoic acid (n=24), linked, N-acetyl-D-glucosamine + 24 UDP  (cytosol)
   Genes: ECO7815_RS10490
   MetaNetX MNXR67456

15. anteisopentadecanoyl-lipoteichoic acid synthesis (n=24), linked, N-acetylglucosamine substituted, EC 2.7.8.-
   Anteisopentadecanoyllipoteichoic acid (n=24), linked, unsubstituted + 24 UDP-N-acetyl-alpha-D-glucosamine(2-) <=> Anteisopentadecanoyllipoteichoic acid (n=24), linked, N-acetyl-D-glucosamine + 24 H+ + 24 UDP  (cytosol)
   Genes: ECO7815_RS10490
   MetaNetX MNXR67461

16. anteisoheptadecanoyl-lipoteichoic acid synthesis (n=24), linked, N-acetylglucosamine substituted, EC 2.7.8.-
   Anteisoheptadecanoyllipoteichoic acid (n=24), linked, unsubstituted + 24 UDP-N-acetyl-alpha-D-glucosamine(2-) <=> Anteisoheptadecanoyllipoteichoic acid (n=24), linked, N-acetyl-D-glucosamine + 24 H+ + 24 UDP  (cytosol)
   Genes: ECO7815_RS10490
   MetaNetX MNXR67458

17. isotetradecanoyl-lipoteichoic acid synthesis (n=24), linked, N-acetylglucosamine substituted, EC 2.7.8.-
   Isotetradecanoyllipoteichoic acid (n=24), linked, unsubstituted + 24 UDP-N-acetyl-alpha-D-glucosamine(2-) <=> 24 H+ + Isotetradecanoyllipoteichoic acid (n=24), linked, N-acetyl-D-glucosamine + 24 UDP  (cytosol)
   Genes: ECO7815_RS10490
   MetaNetX MNXR67459

18. isopentadecanoyl-lipoteichoic acid synthesis (n=24), linked, N-acetylglucosamine substituted, EC 2.7.8.-
   Isopentadecanoyllipoteichoic acid (n=24), linked, unsubstituted + 24 UDP-N-acetyl-alpha-D-glucosamine(2-) <=> 24 H+ + Isopentadecanoyllipoteichoic acid (n=24), linked, N-acetyl-D-glucosamine + 24 UDP  (cytosol)
   Genes: ECO7815_RS10490
   MetaNetX MNXR67460

19. isohexadecanoyl-lipoteichoic acid synthesis (n=24), linked, N-acetylglucosamine substituted, EC 2.7.8.-
   Isohexadecanoyllipoteichoic acid (n=24), linked, unsubstituted + 24 UDP-N-acetyl-alpha-D-glucosamine(2-) <=> 24 H+ + Isohexadecanoyllipoteichoic acid (n=24), linked, N-acetyl-D-glucosamine + 24 UDP  (cytosol)
   Genes: ECO7815_RS10490
   MetaNetX MNXR67462

20. isoheptadecanoyl-lipoteichoic acid synthesis (n=24), linked, N-acetylglucosamine substituted, EC 2.7.8.-
   Isoheptadecanoyllipoteichoic acid (n=24), linked, unsubstituted + 24 UDP-N-acetyl-alpha-D-glucosamine(2-) <=> 24 H+ + Isoheptadecanoyllipoteichoic acid (n=24), linked, N-acetyl-D-glucosamine + 24 UDP  (cytosol)
   Genes: ECO7815_RS10490
   MetaNetX MNXR67457

21. UDP-N-acetylenolpyruvoylglucosamine reductase, EC 1.1.1.158
   H+ + NADPH + UDP-N-acetyl-3-O-(1-carboxyvinyl)-D-glucosamine => NADP+ + UDP-N-acetylmuramate  (cytosol)
   Genes: ECO7815_RS09420
   MetaNetX MNXR55988

22. UDP-N-acetylmuramoyl-L-alanine synthetase, EC 6.3.2.8
   L-alanine + ATP + UDP-N-acetylmuramate => ADP + H+ + phosphate + UDP-N-acetylmuramoyl-L-alanine  (cytosol)
   Genes: ECO7815_RS23395
   MetaNetX MNXR55986

23. UDP-N-acetylmuramoyl-L-alanyl-D-glutamate synthetase, EC 6.3.2.9
   ATP + D-Glutamate + UDP-N-acetylmuramoyl-L-alanine => ADP + H+ + phosphate + UDP-N-acetylmuramoyl-L-alanyl-D-glutamate  (cytosol)
   Genes: ECO7815_RS23410
   MetaNetX MNXR5205

24. UDP-N-acetylmuramoyl-L-alanyl-D-glutamyl-meso-2,6-diaminopimelate synthetase, EC 6.3.2.13
   meso-2,6-Diaminoheptanedioate + ATP + UDP-N-acetylmuramoyl-L-alanyl-D-glutamate => ADP + H+ + phosphate + UDP-N-acetylmuramoyl-L-alanyl-D-gamma-glutamyl-meso-2,6-diaminopimelate  (cytosol)
   Genes: ECO7815_RS23425
   MetaNetX MNXR5186

25. UDP-N-acetylmuramoyl-L-alanyl-D-glutamyl-meso-2,6-diaminopimeloyl-D-alanyl-D-alanine synthetase, EC 6.3.2.15
   D-Alanyl-D-alanine + ATP + UDP-N-acetylmuramoyl-L-alanyl-D-gamma-glutamyl-meso-2,6-diaminopimelate => ADP + H+ + phosphate + UDP-N-acetylmuramoyl-L-alanyl-D-glutamyl-meso-2,6-diaminopimeloyl-D-alanyl-D-alanine  (cytosol)
   MetaNetX MNXR5251

26. phospho-N-acetylmuramoyl-pentapeptide-transferase (meso-2,6-diaminopimelate), EC 2.7.8.13
   Undecaprenyl phosphate + UDP-N-acetylmuramoyl-L-alanyl-D-glutamyl-meso-2,6-diaminopimeloyl-D-alanyl-D-alanine => Undecaprenyl-diphospho-N-acetylmuramoyl-L-alanyl-D-glutamyl-meso-2,6-diaminopimeloyl-D-alanyl-D-alanine + UMP  (cytosol)
   Genes: ECO7815_RS23415
   MetaNetX MNXR4101

27. UDP-N-acetylglucosamine-N-acetylmuramyl-(pentapeptide)pyrophosphoryl-undecaprenol N-acetylglucosamine transferase, EC 2.4.1.227
   UDP-N-acetyl-alpha-D-glucosamine(2-) + Undecaprenyl-diphospho-N-acetylmuramoyl-L-alanyl-D-glutamyl-meso-2,6-diaminopimeloyl-D-alanyl-D-alanine => H+ + Undecaprenyl-diphospho-N-acetylmuramoyl-(N-acetylglucosamine)-L-ala-D-glu-meso-2,6-diaminopimeloyl-D-ala-D-ala + UDP  (cytosol)
   Genes: ECO7815_RS23400
   MetaNetX MNXR55985

28. glutamine synthetase (uaagmda), EC 6.3.1.2
   ATP + Ammonium + Undecaprenyl-diphospho-N-acetylmuramoyl-(N-acetylglucosamine)-L-ala-D-glu-meso-2,6-diaminopimeloyl-D-ala-D-ala => ADP + H+ + phosphate + Undecaprenyl-diphospho-N-acetylmuramoyl-(N-acetylglucosamine)-L-alanyl-D-glutaminyl-meso-2,6-diaminopimeloyl-D-alanyl-D-alanine  (cytosol)
   Genes: ECO7815_RS10055
   MetaNetX MNXR83021

29. Peptidoglycan subunit synthesis
   Peptidoglycan polymer (n-1 subunits) + H+ + Undecaprenyl-diphospho-N-acetylmuramoyl-(N-acetylglucosamine)-L-ala-D-glu-meso-2,6-diaminopimeloyl-D-ala-D-ala => Peptidoglycan polymer (n subunits) + CO2 + Undecaprenyl diphosphate  (cytosol)
   Genes: ECO7815_RS12790 or ECO7815_RS23125
   MetaNetX MNXR67415

30. undecaprenyl-diphosphatase, EC 3.6.1.27
   H2O + Undecaprenyl diphosphate => H+ + phosphate + Undecaprenyl phosphate  (cytosol)
   Genes: ECO7815_RS14985
   MetaNetX MNXR55989

31. UDP-N-acetylglucosamine:undecaprenylphosphate N-acetylglucosamine -1-phosphate transferase, EC 2.7.8.33
   UDP-N-acetyl-alpha-D-glucosamine(2-) + Undecaprenyl phosphate => UMP + Undecaprenyl diphospho N-acetyl-glucosamine  (cytosol)
   Genes: ECO7815_RS10490
   MetaNetX MNXR81467

32. phospho-N-acetylmuramoyl-pentapeptide-transferase (gamma-glutamate), EC 2.7.8.13
   UDP-N-acetylmuramoyl-L-alanyl-gamma-D-glutamyl-L-lysyl-D-alanyl-D-alanine + Undecaprenyl phosphate => Undecaprenyl-diphospho-N-acetylmuramoyl-L-alanyl-gamma-D-glutamyl-L-lysyl-D-alanyl-D-alanine + UMP  (cytosol)
   Genes: ECO7815_RS23415
   MetaNetX MNXR55822

33. UDP-N-acetylglucosamine-N-acetylmuramyl-(pentapeptide)pyrophosphoryl-undecaprenol N-acetylglucosamine transferase, EC 2.4.1.227
   Undecaprenyl-diphospho-N-acetylmuramoyl-L-alanyl-gamma-D-glutamyl-L-lysyl-D-alanyl-D-alanine + UDP-N-acetyl-alpha-D-glucosamine(2-) => H+ + Undecaprenyl-diphospho-N-acetylmuramoyl-(N-acetylglucosamine)-L-alanyl-gamma-D-glutamyl-L-lysyl-D-alanyl-D-alanine + UDP  (cytosol)
   Genes: ECO7815_RS23400
   MetaNetX MNXR55984

34. glutamine synthetase (uaaGgla), EC 6.3.1.2
   ATP + Ammonium + Undecaprenyl-diphospho-N-acetylmuramoyl-(N-acetylglucosamine)-L-alanyl-gamma-D-glutamyl-L-lysyl-D-alanyl-D-alanine => ADP + H+ + phosphate + Undecaprenyl-diphospho-N-acetylmuramoyl-(N-acetylglucosamine)-L-alanyl-D-isoglutaminyl-L-lysyl-D-alanyl-D-alanine  (cytosol)
   Genes: ECO7815_RS10055
   MetaNetX MNXR83020

35. Undecaprenyl diphosphate synthase, EC 2.5.1.31
   Farnesyl diphosphate + 8 Isopentenyl diphosphate => 8 Diphosphate + Undecaprenyl diphosphate  (cytosol)
   Genes: ECO7815_RS23010
   MetaNetX MNXR55990

36. URFGTT, EC 2.1.1.-
   2-Octaprenyl-6-methoxy-1,4-benzoquinone + S-Adenosyl-L-methionine => 2-Octaprenyl-3-methyl-6-methoxy-1,4-benzoquinone + S-Adenosyl-L-homocysteine + H+  (cytosol)
   Genes: 926029.3.2854_13.peg
   MetaNetX MNXR56039

Genes: ECO7815_RS10490, ECO7815_RS18825, ECO7815_RS18830, 926029.3.2759_5_4.peg, ECO7815_RS10055, ECO7815_RS14975, ECO7815_RS03425, ECO7815_RS23415, ECO7815_RS12790, ECO7815_RS23125, 926029.3.1980_3.peg, ECO7815_RS10460, ECO7815_RS10455, ECO7815_RS23425, ECO7815_RS23400, ECO7815_RS23410, ECO7815_RS23395, ECO7815_RS09420, ECO7815_RS14985, ECO7815_RS23010, 926029.3.2854_13.peg

Subsystem: Cell wall biosynthesis